Inorganic Ion Transport and Metabolism in Gordonia polyisoprenivorans VH2
Subsystem of KBase model GCF_000247715.1, a genome-scale metabolic model of Gordonia polyisoprenivorans VH2. It holds 13 reactions and 28 genes.
The model file names no subsystems; reactions are grouped by the subsystem or pathway that their identifiers have in BiGG, VMH, KEGG or MetaCyc, so a group may be only a fragment of its pathway.

reaction | equation | compartment | EC | gene rule | PMID
nitrite transport in via proton symport, reversible | H+ [extracellular space] + Nitrite [extracellular space] <=> H+ [cytosol] + Nitrite [cytosol] | several | - | GPOL_RS16895 | -
Cadmium-translocating P-type ATPase | H2O [cytosol] + ATP [cytosol] + Cd2+ [cytosol] => ADP [cytosol] + Phosphate [cytosol] + H+ [cytosol] + Cd2+ [extracellular space] | several | 3.6.3.3, 3.6.3.46, 3.A.3.-.- | GPOL_RS06195 and GPOL_RS18220 and GPOL_RS02490 and GPOL_RS25835 | -
FMNH2-dependent monooxygenase (sulfoacetate) | O2 + FMNH2 + Sulfoacetate => H2O + Glyoxalate + FMN + H+ + Sulfite | cytosol | - | GPOL_RS20355 and GPOL_RS00665 and GPOL_RS04650 and GPOL_RS22565 | -
phosphate-transporting ATPase | H2O [cytosol] + ATP [cytosol] + Phosphate [extracellular space] <=> ADP [cytosol] + 2 Phosphate [cytosol] + H+ [cytosol] | several | 3.6.3.27, 3.A.1.7.-, 7.3.2.1 | pstB [GPOL_RS20320] and pstA [GPOL_RS20325] and pstS [GPOL_RS20335] and pstC [GPOL_RS20330] | -
zinc transport via ABC system | H2O [cytosol] + ATP [cytosol] + Zn2+ [extracellular space] => ADP [cytosol] + Phosphate [cytosol] + Zn2+ [cytosol] + H+ [cytosol] | several | 3.A.1.15.-, 7.2.2.s | GPOL_RS05090 and GPOL_RS22505 and GPOL_RS22500 and GPOL_RS22515 and GPOL_RS22510 and GPOL_RS05085 and GPOL_RS05095 | -
K(+)-importing ATPase | H2O [cytosol] + ATP [cytosol] + K+ [extracellular space] => ADP [cytosol] + Phosphate [cytosol] + H+ [cytosol] + K+ [cytosol] | several | 3.6.3.10, 3.6.3.12, 7.2.2.d | kdpB [GPOL_RS22145] or kdpA [GPOL_RS22150] or GPOL_RS22140 | -
FMN-dependent monooxygenase (taurine) | O2 + Taurine + FMNH2 => H2O + FMN + H+ + Sulfite + Aminoacetaldehyde | cytosol | 1.14.14.5 | GPOL_RS00665 and GPOL_RS20355 and GPOL_RS04650 and GPOL_RS22565 | -
sulfate-transporting ATPase | H2O [cytosol] + ATP [cytosol] + Sulfate [extracellular space] => ADP [cytosol] + Phosphate [cytosol] + Sulfate [cytosol] + H+ [cytosol] | several | 3.6.3.25 | GPOL_RS10710 or (GPOL_RS14815 and cysT [GPOL_RS14810] and GPOL_RS14800 and cysW [GPOL_RS14805]) | -
ATP phosphohydrolase (ferric-ion-transporting) | H2O [cytosol] + ATP [cytosol] + fe3 [extracellular space] => ADP [cytosol] + Phosphate [cytosol] + H+ [cytosol] + fe3 [cytosol] | several | 3.6.3.30, 7.2.2.e | - | -
Mercury (Hg+2) ABC transporter | H2O [cytosol] + ATP [cytosol] + Hg2+ [cytosol] => ADP [cytosol] + Phosphate [cytosol] + H+ [cytosol] + Hg2+ [extracellular space] | several | - | GPOL_RS06195 and GPOL_RS18220 and GPOL_RS02490 and GPOL_RS25835 | -
FMNH2-dependent monooxygenase (ethanesulfonate) | O2 + FMNH2 + ethanesulfonate => H2O + FMN + H+ + Acetaldehyde + Sulfite | cytosol | - | GPOL_RS00665 and GPOL_RS20355 and GPOL_RS04650 and GPOL_RS22565 | -
thiosulfate transport via ABC system | H2O [cytosol] + ATP [cytosol] + H2S2O3 [extracellular space] => ADP [cytosol] + Phosphate [cytosol] + H+ [cytosol] + H2S2O3 [cytosol] | several | 3.6.3.25, 7.3.2.d | GPOL_RS14815 or GPOL_RS14800 | -
FMNH2-dependent monooxygenase | O2 + FMNH2 + Isethionate => H2O + FMN + H+ + Sulfite + Glycolaldehyde | cytosol | 1.14.14.5 | GPOL_RS20355 and GPOL_RS00665 and GPOL_RS04650 and GPOL_RS22565 | -

Genes: GPOL_RS16895, GPOL_RS06195, GPOL_RS18220, GPOL_RS02490, GPOL_RS25835, GPOL_RS20355, GPOL_RS00665, GPOL_RS04650, GPOL_RS22565, pstB, pstA, pstS, pstC, GPOL_RS05090, GPOL_RS22505, GPOL_RS22500, GPOL_RS22515, GPOL_RS22510, GPOL_RS05085, GPOL_RS05095, kdpB, kdpA, GPOL_RS22140, GPOL_RS10710, GPOL_RS14815, cysT, GPOL_RS14800, cysW